One subsystem of SRR22360819_bin.12 (ParkinsonLab/Chicken_microbiome), a genome-scale metabolic model of an organism or community that the file does not name: 4 reactions and 3 genes.

1. 2-Phospho-D-glycerate 2,3-phosphomutase, EC 5.4.2.12
   2-Phospho-D-glycerate <=> 3-Phosphoglycerate  (cytosol)
   Genes: k141_37381_5095_3908

2. ATP:3-phospho-D-glycerate 1-phosphotransferase, EC 2.7.2.3
   ATP + 3-Phosphoglycerate <=> ADP + 1,3-Bisphospho-D-glycerate  (cytosol)
   Genes: k141_58495_1254_1

3. D-Ribulose-5-phosphate 3-epimerase, EC 5.1.3.1
   D-Ribulose5-phosphate <=> D-Xylulose5-phosphate  (cytosol)
   Genes: k141_7305_3049_2411

4. Ribulose Phosphate 3 Epimerase, EC 5.1.3.1
   L-ribulose-5-phosphate <=> L-Xylulose 5-phosphate  (cytosol)
   Genes: k141_7305_3049_2411

Subsystem: Bifidobacterium shunt